gapfilled_cpd00067_c0 (C-CoMP-STC/GEM-mit1002): Sulfur metabolism
Organism: an organism or community that the file does not name
3 reactions and 7 genes.
The model file names no subsystems; reactions are grouped by the subsystem or pathway that their identifiers have in BiGG, VMH, KEGG or MetaCyc, so a group may be only a fragment of its pathway.

reaction | equation | compartment | EC | gene rule | PMID
thiosulfate:cyanide sulfurtranserase | HCN + H2S2O3 <-> H+ + Sulfite + Thiocyanate | cytosol | 2.8.1.1 | 61 | -
hydrogen-sulfide:NADP+ oxidoreductase | 3 H2O + 3 NADP + H2S <-> 3 NADPH + 3 H+ + Sulfite | cytosol | 1.8.1.2, 1.8.2.2 | 3267 and 3266 | -
adenosine 3',5'-bisphosphate,sulfite:oxidized-thioredoxin oxidoreductase (3'-phosphoadenosine-5'-phosphosulfate -forming) | 3-phosphoadenylylsulfate + trdrd -> Adenosine 3-5-bisphosphate + H+ + Sulfite + trdox | cytosol | 1.8.4.8 | 3265 or 2127 or 500 or 1266 | -

Genes: 61, 3265, 2127, 500, 1266, 3267, 3266